One subsystem of AGORA2 Campylobacter jejuni subsp jejuni LMG 9872, a genome-scale metabolic model of Campylobacter jejuni subsp jejuni LMG 9872, version 2.01: 9 reactions and 12 genes.

1. Carbamoyl-Phosphate Synthase (Glutamine-Hydrolysing), EC 6.3.5.5
   2 ATP + L-glutamine + H2O + Bicarbonate -> 2 ADP + Carbamoyl phosphate + L-glutamate + 2 H+ + phosphate  (cytosol)
   Genes: 889236.3.1264_1.peg or 889236.3.227_4.peg
   Rhea 18636; KEGG R00575; MetaNetX MNXR96485

2. aspartate carbamoyltransferase, EC 2.1.3.2
   L-aspartate + Carbamoyl phosphate -> N-Carbamoyl-L-aspartate + H+ + phosphate  (cytosol)
   Genes: 889236.3.450_5.peg
   Rhea 20016; KEGG R01397; MetaNetX MNXR96080

3. Dihydroorotase, EC 3.5.2.3
   (S)-dihydroorotate + H2O <-> N-Carbamoyl-L-aspartate + H+  (cytosol)
   Genes: 889236.3.1139_6.peg
   Rhea 24299; KEGG R01993; MetaNetX MNXR97428

4. CTP Synthase (Glutamine), EC 6.3.4.2
   ATP + L-glutamine + H2O + UTP -> ADP + CTP + L-glutamate + 2 H+ + phosphate  (cytosol)
   Genes: 889236.3.1380_19.peg
   Rhea 26429; KEGG R00573; MetaNetX MNXR96945

5. dihydoorotic acid dehydrogenase (quinone8), EC 1.3.5.2
   (S)-dihydroorotate + Ubiquinone-8 -> Orotate + Ubiquinol-8  (cytosol)
   Genes: 889236.3.953_7.peg
   MetaNetX MNXR68704

6. Orotidine-5-phosphate pyrophosphate phosphoribosyltransferase, EC 2.4.2.10
   Orotate + 5-Phospho-alpha-D-ribose 1-diphosphate -> Orotidine 5-phosphate + Diphosphate  (cytosol)
   Genes: 889236.3.1051_13.peg
   MetaNetX MNXR69599

7. Orotidine-5-Phosphate Decarboxylase, EC 4.1.1.23
   H+ + Orotidine 5-phosphate -> CO2 + UMP  (cytosol)
   Genes: 889236.3.1171_14.peg
   Rhea 11599; KEGG R00965; MetaNetX MNXR102190

8. dihydroorotic acid (menaquinone-8), EC 1.3.5.2
   (S)-dihydroorotate + Menaquinone 8 -> Menaquinol 8 + Orotate  (cytosol)
   Genes: 889236.3.953_7.peg
   MetaNetX MNXR26702

9. yUMP synthetase, EC 4.2.1.70
   alpha-D-Ribose 5-phosphate + uracil <-> H2O + Pseudouridine 5-phosphate  (cytosol)
   Genes: (CJE89_RS06150 and CJE89_RS04545) or unknown genes and WP_002932155.1 and unknown gene and CJE89_RS03525 and unknown gene)
   MetaNetX MNXR70083

Genes: 889236.3.450_5.peg, 889236.3.1264_1.peg, 889236.3.227_4.peg, 889236.3.1380_19.peg, 889236.3.953_7.peg, 889236.3.1139_6.peg, 889236.3.1171_14.peg, 889236.3.1051_13.peg, CJE89_RS06150, CJE89_RS04545, WP_002932155.1, CJE89_RS03525

Subsystem: Pyrimidine synthesis